One subsystem of BiGGr 562_58460, a genome-scale metabolic model of Escherichia coli (genome 562.58460): 12 reactions and 13 genes.
The model file names no subsystems; reactions are grouped by the subsystem or pathway that their identifiers have in BiGG, VMH, KEGG or MetaCyc, so a group may be only a fragment of its pathway.

reaction | equation | compartment | EC | gene rule | PMID
glucose 6-phosphate dehydrogenase | D-glucopyranose 6-phosphate(2-) + NADP(3-) <=> 6-O-phosphonato-D-glucono-1,5-lactone(2-) + hydron + NADPH(4-) | cytosol | 1.1.1.363, 1.1.1.49 | OEPKEBMM_01852 | -
6-phosphogluconolactonase | 6-O-phosphonato-D-glucono-1,5-lactone(2-) + H2O => 6-phosphonatooxy-D-gluconate + hydron | cytosol | 3.1.1.31 | OEPKEBMM_02993 | -
6-phosphogluconate dehydratase | 6-phosphonatooxy-D-gluconate => 2-dehydro-3-deoxy-6-phosphonato-D-gluconate(3-) + H2O | cytosol | 4.2.1.12 | OEPKEBMM_01853 | -
2-dehydro-3-deoxy-phosphogluconate aldolase | 2-dehydro-3-deoxy-6-phosphonato-D-gluconate(3-) => glyceraldehyde 3-phosphate(2-) + pyruvate | cytosol | 4.1.2.14, 4.1.2.55 | OEPKEBMM_01854 | -
transaldolase | glyceraldehyde 3-phosphate(2-) + sedoheptulose 7-phosphate(2-) <=> D-erythrose 4-phosphate(2-) + beta-D-fructofuranose 6-phosphate(2-) | cytosol | 2.2.1.2 | OEPKEBMM_03753 or OEPKEBMM_01220 | -
Sedoheptulose 1,7-bisphosphate D-glyceraldehyde-3-phosphate-lyase | sedoheptulose 1,7-bisphosphate(4-) <=> glycerone phosphate(2-) + D-erythrose 4-phosphate(2-) | cytosol | 4.1.2, 4.1.2.13 | OEPKEBMM_00793 | -
transketolase | D-erythrose 4-phosphate(2-) + D-xylulose 5-phosphate(2-) <=> beta-D-fructofuranose 6-phosphate(2-) + glyceraldehyde 3-phosphate(2-) | cytosol | 2.2.1.1 | OEPKEBMM_00783 or OEPKEBMM_01219 | -
transketolase | D-ribofuranose 5-phosphate(2-) + D-xylulose 5-phosphate(2-) <=> glyceraldehyde 3-phosphate(2-) + sedoheptulose 7-phosphate(2-) | cytosol | 2.2.1.1 | OEPKEBMM_00783 or OEPKEBMM_01219 | -
phosphofructokinase (s7p) | ATP(4-) + sedoheptulose 7-phosphate(2-) => ADP(3-) + hydron + sedoheptulose 1,7-bisphosphate(4-) | cytosol | 2.7.1, 2.7.1.11 | OEPKEBMM_04239 | -
phosphogluconate dehydrogenase | 6-phosphonatooxy-D-gluconate + NADP(3-) => CO2 + NADPH(4-) + D-ribulose 5-phosphate(2-) | cytosol | 1.1.1.351, 1.1.1.44 | OEPKEBMM_01630 | -
ribulose 5-phosphate 3-epimerase | D-ribulose 5-phosphate(2-) <=> D-xylulose 5-phosphate(2-) | cytosol | 5.1.3.1 | OEPKEBMM_00359 | -
ribose-5-phosphate isomerase | D-ribofuranose 5-phosphate(2-) <=> D-ribulose 5-phosphate(2-) | cytosol | 5.3.1.6 | OEPKEBMM_00804 | -

Genes: OEPKEBMM_04239, OEPKEBMM_01854, OEPKEBMM_02993, OEPKEBMM_00359, OEPKEBMM_03753, OEPKEBMM_01220, OEPKEBMM_00783, OEPKEBMM_01219, OEPKEBMM_01853, OEPKEBMM_01630, OEPKEBMM_01852, OEPKEBMM_00793, OEPKEBMM_00804

Subsystem: Pentose phosphate pathway